One subsystem of AGORA2 Streptococcus dysgalactiae subsp equisimilis AC 2713, a genome-scale metabolic model of Streptococcus dysgalactiae subsp equisimilis AC 2713, version 2.01: 16 reactions and 23 genes.

- N,N-diacetylchitobiose + H2O <-> 2 N-acetyl-D-glucosamine in the cytosol. Hexosaminidase (EC 3.2.1.52), encoded by SDSE_RS17335.
- CDPglucose -> CDP-4-dehydro-6-deoxy-D-glucose + H2O in the cytosol. CDPglucose 4,6-hydro-lyase (EC 4.2.1.45), encoded by WP_015058119.1 or SDSE_RS20650.
- N-acetyl-D-glucosamine 6-phosphate(2-) <-> N-Acetyl-D-glucosamine 1-phosphate in the cytosol. Phosphoacetylglucosamine Mutase (EC 5.4.2.3), encoded by SDSE_RS16075 or WP_015057625.1.
- N-Acetyl-D-glucosamine 1-phosphate + H+ + UTP -> Diphosphate + UDP-N-acetyl-alpha-D-glucosamine(2-) in the cytosol. UDP-N-Acetylglucosamine Diphosphorylase (EC 2.7.7.23), encoded by 759913.3.441_5_4.peg.
- UDP-N-acetyl-alpha-D-glucosamine(2-) <-> UDP-N-acetyl-D-mannosamine in the cytosol. UDP-N-acetylglucosamine 2-epimerase (EC 5.1.3.14), no gene assigned.
- UDP-N-acetyl-D-mannosamine + Undecaprenyl diphospho N-acetyl-glucosamine <-> N-Acetyl-beta-D-mannosaminyl-1,4-N-acetyl-D- glucosaminyldiphosphoundecaprenol + H+ + UDP in the cytosol. beta-1,4-N-acetylmannosaminyltransferase (EC 2.4.1.187), no gene assigned.
- UDP-N-acetyl-alpha-D-glucosamine(2-) <-> UDP-N-acetyl-D-galactosamine(2-) in the cytosol. UDP-N-Acetylglucosamine 4-Epimerase (EC 5.1.3.7), no gene assigned.
- Phosphoenolpyruvate + UDP-N-acetyl-alpha-D-glucosamine(2-) <-> phosphate + UDP-N-acetyl-3-O-(1-carboxyvinyl)-D-glucosamine in the cytosol. UDP-N-acetylglucosamine 1-carboxyvinyltransferase (EC 2.5.1.7), encoded by murA or WP_015057470.1 or SDSE_RS17390 or SDSE_RS14230.
- N-acetyl-D-mannosamine 6-phosphate(2-) + H2O + Phosphoenolpyruvate -> N-Acetylneuraminate 9-phosphate + phosphate in the cytosol. N-Acetylneuraminate 9-Phosphate Pyruvate-Lyase (Pyruvate-Phosphorylating) (EC 2.5.1.57), encoded by WP_015057794.1 or WP_015057744.1.
- N-acetyl-D-mannosamine + H2O + Phosphoenolpyruvate -> N-acetylneuraminate + phosphate in the cytosol. N-acetylneuraminate synthase (EC 2.5.1.56, 4.1.3.19), encoded by WP_015057794.1 or WP_015057744.1.
- N-acetylneuraminate -> N-acetyl-D-mannosamine + Pyruvate in the cytosol. N-Acetylneuraminate lyase (EC 4.1.3.3), encoded by (SDSE_RS20150 or WP_003056073.1) or (WP_003056073.1 or SDSE_RS20150).
- N-acetyl-D-mannosamine + ATP -> N-acetyl-D-mannosamine 6-phosphate(2-) + ADP + H+ in the cytosol. N-Acetyl-D-Mannosamine Kinase (EC 2.7.1.60), encoded by SDSE_RS20145 or SDSE_RS18725.
- N-acetyl-D-mannosamine 6-phosphate(2-) <-> N-acetyl-D-glucosamine 6-phosphate(2-) in the cytosol. N-acetylmannosamine 6-phosphate epimerase (EC 5.1.3.9), encoded by I6H74_RS02895 or SDSE_RS20180.
- N-acetyl-D-glucosamine 6-phosphate(2-) + H2O -> Acetate + D-Glucosamine 6-phosphate in the cytosol. N-Acetylglucosamine-6-Phosphate Deacetylase (EC 3.5.1.25), encoded by nagA or SDSE_RS19210.
- D-Glucosamine 6-phosphate + H2O -> D-Fructose 6-phosphate + Ammonium in the cytosol. Glucosamine-6-Phosphate Deaminase (EC 3.5.99.6), encoded by nagB or SDSE_RS17555.
- D-Fructose 6-phosphate + L-glutamine -> D-Glucosamine 6-phosphate + L-glutamate in the cytosol. Glutamine-Fructose-6-Phosphate Transaminase (EC 2.6.1.16), encoded by 759913.3.1048.peg.

Genes: SDSE_RS16075, WP_015057625.1, WP_015057794.1, WP_015057744.1, SDSE_RS20150, WP_003056073.1, nagA, SDSE_RS19210, SDSE_RS17335, I6H74_RS02895, SDSE_RS20180, SDSE_RS20145, SDSE_RS18725, WP_015058119.1, SDSE_RS20650, nagB, SDSE_RS17555, 759913.3.1048.peg, murA, WP_015057470.1, SDSE_RS17390, SDSE_RS14230, 759913.3.441_5_4.peg

Subsystem: Aminosugar metabolism